Pathway: Teichoic acid biosynthesis - Enterobacter sp. Crenshaw
KEGG pathway entc00552
Organism: Enterobacter sp. Crenshaw (Prokaryotes > Bacteria > Enterobacteria > Enterobacter)
Derived from the reference map by orthology, which does not show that the pathway is active here.
Only part of this genome's gene assignments is listed here.
Class: Metabolism > Glycan biosynthesis and metabolism

## Reactions
  di-trans,poly-cis-Undecaprenyl diphosphate => di-trans,poly-cis-Undecaprenyl phosphate. di-trans,poly-cis-Undecaprenyl diphosphate + H2O <=> di-trans,poly-cis-Undecaprenyl phosphate + Orthophosphate (R05627, EC 3.6.1.27). Catalysed by undecaprenyl-diphosphatase: bacA (NWV12_18805); undecaprenyl-diphosphatase: ybjG (NWV12_06690).
  D-Alanine + (DAG)1 (Glc)2 (GlcNAc)1 (Gro)2 (*)1 (P)2 => (Ala)1 (DAG)1 (Glc)2 (GlcNAc)1 (Gro)2 (*)1 (P)2. ATP + D-Alanine + G13185 <=> AMP + Diphosphate + G13186 (R12812, EC 6.1.1.13). Catalysed by membrane protein involved in D-alanine export: NWV12_07500.
  D-Alanine + (DAG)1 (Gal)2 (Glc)1 (Gro)2 (*)1 (P)2 => (Ala)1 (DAG)1 (Gal)2 (Glc)1 (Gro)2 (*)1 (P)2. ATP + D-Alanine + G13192 <=> AMP + Diphosphate + G13193 (R12904, EC 6.1.1.13). Catalysed by membrane protein involved in D-alanine export: NWV12_07500.
  UDP-N-acetyl-D-glucosamine + di-trans,poly-cis-Undecaprenyl phosphate => N-Acetyl-alpha-D-glucosaminyl-diphospho-ditrans,octacis-undecaprenol. UDP-N-acetyl-D-glucosamine + di-trans,poly-cis-Undecaprenyl phosphate <=> N-Acetyl-alpha-D-glucosaminyl-diphospho-ditrans,octacis-undecaprenol + UMP (R12859, EC 2.7.8.33). Catalysed by UDP-GlcNAc:undecaprenyl-phosphate/decaprenyl-phosphate GlcNAc-1-phosphate transferase: wecA (NWV12_21245).
  D-Alanine + alpha-Glycosylated WTA => (Ala)1 (Glc)1 (GlcNAc)1 (Gro)2 (ManNAc)1 (*)1 (P)2 (PP-Und)1. ATP + D-Alanine + alpha-Glycosylated WTA <=> AMP + Diphosphate + G13180 (R12863, EC 6.1.1.13). Catalysed by membrane protein involved in D-alanine export: NWV12_07500.
  D-Alanine + beta-Glycosylated WTA => (Ala)1 (Glc)1 (GlcNAc)1 (Gro)1 (ManNAc)1 (Rib-ol)2 (*)1 (P)3 (PP-Und)1. ATP + D-Alanine + beta-Glycosylated WTA <=> AMP + Diphosphate + G13171 (R12867, EC 6.1.1.13). Catalysed by membrane protein involved in D-alanine export: NWV12_07500.
  D-Alanine + alpha-O-GlcNAcylated WTA => (Ala)1 (GlcNAc)2 (Gro)2 (ManNAc)1 (Rib-ol)1 (*)1 (P)3 (PP-Und)1. ATP + D-Alanine + alpha-O-GlcNAcylated WTA <=> AMP + Diphosphate + G13175 (R12871, EC 6.1.1.13). Catalysed by membrane protein involved in D-alanine export: NWV12_07500.
  D-Alanine + beta-O-GlcNAcylated WTA => (Ala)1 (GlcNAc)2 (Gro)2 (ManNAc)1 (Rib-ol)1 (*)1 (P)3 (PP-Und)1. ATP + D-Alanine + beta-O-GlcNAcylated WTA <=> AMP + Diphosphate + G13177 (R12873, EC 6.1.1.13). Catalysed by membrane protein involved in D-alanine export: NWV12_07500.
  D-Alanine + (GlcNAc)2 (Gro)2 (ManNAc)1 (Rib-ol)1 (*)1 (P)3 (PP-Und)1 => (Ala)1 (GlcNAc)2 (Gro)2 (ManNAc)1 (Rib-ol)1 (*)1 (P)3 (PP-Und)1. ATP + D-Alanine + G13178 <=> AMP + Diphosphate + G13179 (R12875, EC 6.1.1.13). Catalysed by membrane protein involved in D-alanine export: NWV12_07500.
